# Carbon metabolism - Dialister pneumosintes
KEGG pathway dpn01200
Organism: Dialister pneumosintes (Prokaryotes > Bacteria > other Bacillota > Dialister)
Genes are placed on KEGG's reference pathway by orthology. The organism may not use every step.
Class: Pathway map

## Pentose phosphate pathway, non-oxidative phase, fructose-6P => ribose-5P (module M00007, complete in this genome)
(1) D-Fructose 6-phosphate + D-Glyceraldehyde 3-phosphate <=> D-Erythrose 4-phosphate + D-Xylulose 5-phosphate (R01067, EC 2.2.1.1). Catalysed by transketolase: BCB69_02225, BCB69_02230.
(2) D-Erythrose 4-phosphate + D-Fructose 6-phosphate <=> Sedoheptulose 7-phosphate + D-Glyceraldehyde 3-phosphate. Sedoheptulose 7-phosphate + D-Glyceraldehyde 3-phosphate <=> D-Erythrose 4-phosphate + D-Fructose 6-phosphate (R08575, EC 2.2.1.2). Catalysed by transaldolase: BCB69_05055.
(3) Sedoheptulose 7-phosphate + D-Glyceraldehyde 3-phosphate <=> D-Ribose 5-phosphate + D-Xylulose 5-phosphate (R01641, EC 2.2.1.1). Catalysed by transketolase: BCB69_02225, BCB69_02230.
(4) D-Xylulose 5-phosphate <=> D-Ribulose 5-phosphate. D-Ribulose 5-phosphate <=> D-Xylulose 5-phosphate (R01529, EC 5.1.3.1). Catalysed by ribulose-phosphate 3-epimerase: BCB69_02535.
(5) D-Ribulose 5-phosphate <=> D-Ribose 5-phosphate. D-Ribose 5-phosphate <=> D-Ribulose 5-phosphate (R01056, EC 5.3.1.6). Catalysed by ribose 5-phosphate isomerase B: BCB69_03125.

## Reductive pentose phosphate cycle (Calvin cycle) (module M00165, partly present)
(1) CO2 + D-Ribulose 1,5-bisphosphate => 3-Phospho-D-glycerate. Reaction R00024. No gene is listed for this step.
(2) 3-Phospho-D-glycerate <=> 3-Phospho-D-glyceroyl phosphate. Reaction R01512. No gene is listed for this step.
(3) 3-Phospho-D-glyceroyl phosphate <=> D-Glyceraldehyde 3-phosphate. D-Glyceraldehyde 3-phosphate + Orthophosphate + NAD+ <=> 3-Phospho-D-glyceroyl phosphate + NADH + H+ (R01061, EC 1.2.1.12). Catalysed by glyceraldehyde 3-phosphate dehydrogenase (phosphorylating): BCB69_02845.
(4) D-Glyceraldehyde 3-phosphate <=> Glycerone phosphate (R01015, EC 5.3.1.1). Catalysed by triosephosphate isomerase (TIM): BCB69_02835.
(5) D-Glyceraldehyde 3-phosphate + Glycerone phosphate <=> D-Fructose 1,6-bisphosphate. D-Fructose 1,6-bisphosphate <=> Glycerone phosphate + D-Glyceraldehyde 3-phosphate (R01068, EC 4.1.2.13). Catalysed by fructose-bisphosphate aldolase, class II: BCB69_03185.
(6) D-Fructose 1,6-bisphosphate => D-Fructose 6-phosphate. D-Fructose 1,6-bisphosphate + H2O <=> D-Fructose 6-phosphate + Orthophosphate (R00762, EC 3.1.3.11). Catalysed by fructose-1,6-bisphosphatase II: BCB69_02895.
(7) D-Fructose 6-phosphate + D-Glyceraldehyde 3-phosphate <=> D-Erythrose 4-phosphate + D-Xylulose 5-phosphate. Reaction R01067 (BCB69_02225, BCB69_02230), as in step 1 of module M00007.
(8) D-Erythrose 4-phosphate + Glycerone phosphate => Sedoheptulose 1,7-bisphosphate. Sedoheptulose 1,7-bisphosphate <=> Glycerone phosphate + D-Erythrose 4-phosphate (R01829, EC 4.1.2.13). Catalysed by fructose-bisphosphate aldolase, class II: BCB69_03185.
(9) From the product of step 7: D-Erythrose 4-phosphate + D-Fructose 6-phosphate <=> Sedoheptulose 7-phosphate + D-Glyceraldehyde 3-phosphate. Reaction R08575 (BCB69_05055), as in step 2 of module M00007.
(10) From the product of step 8: Sedoheptulose 1,7-bisphosphate => Sedoheptulose 7-phosphate. Reaction R01845. No gene is listed for this step.
(11) Sedoheptulose 7-phosphate + D-Glyceraldehyde 3-phosphate <=> D-Ribose 5-phosphate + D-Xylulose 5-phosphate. Reaction R01641 (BCB69_02225, BCB69_02230), as in step 3 of module M00007.
(12) D-Ribose 5-phosphate <=> D-Ribulose 5-phosphate. Reaction R01056 (BCB69_03125), as in step 5 of module M00007.
(13) From the product of step 11: D-Xylulose 5-phosphate <=> D-Ribulose 5-phosphate. Reaction R01529 (BCB69_02535), as in step 4 of module M00007.
(14) D-Ribulose 5-phosphate => D-Ribulose 1,5-bisphosphate. Reaction R01523. No gene is listed for this step.

## Glycolysis (Embden-Meyerhof pathway), glucose => pyruvate (module M00001, partly present)
(1) alpha-D-Glucose => alpha-D-Glucose 6-phosphate. Reaction R01786 or R02189 or R09085. No gene is listed for this step.
(2) alpha-D-Glucose 6-phosphate <=> D-Fructose 6-phosphate. Reaction R13199. No gene is listed for this step.
(3) D-Fructose 6-phosphate => D-Fructose 1,6-bisphosphate. ATP + D-Fructose 6-phosphate <=> ADP + D-Fructose 1,6-bisphosphate (R00756, EC 2.7.1.11). Catalysed by 6-phosphofructokinase 1: BCB69_00160.
(4) D-Fructose 1,6-bisphosphate <=> Glycerone phosphate + D-Glyceraldehyde 3-phosphate. Reaction R01068 (BCB69_03185), as in step 5 of module M00165.
(5) Glycerone phosphate <=> D-Glyceraldehyde 3-phosphate. Reaction R01015 (BCB69_02835), as in step 4 of module M00165.
(6) D-Glyceraldehyde 3-phosphate <=> 3-Phospho-D-glyceroyl phosphate. Reaction R01061 (BCB69_02845), as in step 3 of module M00165.
(7) 3-Phospho-D-glyceroyl phosphate <=> 3-Phospho-D-glycerate. Reaction R01512. No gene is listed for this step.
(8) 3-Phospho-D-glycerate <=> 2-Phospho-D-glycerate. 2-Phospho-D-glycerate <=> 3-Phospho-D-glycerate (R01518, EC 5.4.2.11). Catalysed by 2,3-bisphosphoglycerate-dependent phosphoglycerate mutase: gpmA (BCB69_04050).
(9) 2-Phospho-D-glycerate <=> Phosphoenolpyruvate. 2-Phospho-D-glycerate <=> Phosphoenolpyruvate + H2O (R00658, EC 4.2.1.11). Catalysed by enolase 1/2/3: BCB69_02830.
(10) Phosphoenolpyruvate => Pyruvate. Reaction R00200. No gene is listed for this step.

## Further reactions
- Fumarate <=> (S)-Malate. (S)-Malate <=> Fumarate + H2O (R01082, EC 4.2.1.2). Catalysed by fumarate hydratase, class II: BCB69_04195.
- Acetyl-CoA <=> Pyruvate. 2 Reduced ferredoxin + Acetyl-CoA + CO2 + 2 H+ <=> 2 Oxidized ferredoxin + Pyruvate + CoA (R01196, EC 1.2.7.1). Catalysed by pyruvate-ferredoxin/flavodoxin oxidoreductase: BCB69_00600.
- Pyruvate => Phosphoenolpyruvate. ATP + Pyruvate + H2O <=> AMP + Phosphoenolpyruvate + Orthophosphate (R00199, EC 2.7.9.2). Catalysed by pyruvate, water dikinase: BCB69_05280.
- Acetyl-CoA <=> Pyruvate. Pyruvate + CoA + Oxidized flavodoxin <=> Acetyl-CoA + CO2 + Reduced flavodoxin (R10866, EC 1.2.8.1). Catalysed by pyruvate-ferredoxin/flavodoxin oxidoreductase: BCB69_00600.
- Pyruvate => Oxaloacetate. ATP + Pyruvate + HCO3- <=> ADP + Orthophosphate + Oxaloacetate (R00344, EC 6.4.1.1). Catalysed by pyruvate carboxylase: BCB69_00275.
- Glycine => L-Serine. 5,10-Methylenetetrahydrofolate + Glycine + H2O <=> Tetrahydrofolate + L-Serine (R00945, EC 2.1.2.1). Catalysed by glycine hydroxymethyltransferase: BCB69_03120.
- (S)-Malate <=> Pyruvate. (S)-Malate + NAD+ <=> Pyruvate + CO2 + NADH + H+ (R00214, EC 1.1.1.38). Catalysed by malate dehydrogenase (oxaloacetate-decarboxylating): BCB69_04315.
- Formate + Tetrahydrofolate => 10-Formyltetrahydrofolate. Tetrahydrofolate + Formate + ATP <=> ADP + Orthophosphate + 10-Formyltetrahydrofolate (R00943, EC 6.3.4.3). Catalysed by formate--tetrahydrofolate ligase: BCB69_04300.
- 10-Formyltetrahydrofolate => 5,10-Methenyltetrahydrofolate. 5,10-Methenyltetrahydrofolate + H2O <=> 10-Formyltetrahydrofolate + H+ (R01655, EC 3.5.4.9). Catalysed by methylenetetrahydrofolate dehydrogenase (NADP+) / methenyltetrahydrofolate cyclohydrolase: BCB69_04295.
- 5,10-Methenyltetrahydrofolate => 5,10-Methylenetetrahydrofolate. 5,10-Methylenetetrahydrofolate + NADP+ <=> 5,10-Methenyltetrahydrofolate + NADPH (R01220, EC 1.5.1.5). Catalysed by methylenetetrahydrofolate dehydrogenase (NADP+) / methenyltetrahydrofolate cyclohydrolase: BCB69_04295.
- D-Ribose 5-phosphate <=> 5-Phospho-alpha-D-ribose 1-diphosphate. ATP + D-Ribose 5-phosphate <=> AMP + 5-Phospho-alpha-D-ribose 1-diphosphate (R01049, EC 2.7.6.1). Catalysed by ribose-phosphate pyrophosphokinase: BCB69_02260.
- L-Serine => Ammonia + Pyruvate. L-Serine <=> Pyruvate + Ammonia (R00220, EC 4.3.1.17). Catalysed by L-serine dehydratase: BCB69_01730, BCB69_01735.

## Modules complete in this genome
- PRPP biosynthesis, ribose-5P => PRPP (M00005)
- Pentose phosphate pathway, non-oxidative phase, fructose-6P => ribose-5P (M00007)
- Pyruvate oxidation, pyruvate => acetyl-CoA (M00307)
